Aflatoxin biosynthesis in Blattabacterium sp. (Blaberus giganteus)
Subsystem of Path2Models BMID000000142670, a genome-scale metabolic model of Blattabacterium sp. (Blaberus giganteus). It holds 1 reaction and 4 genes.
The model assigns no subsystems; reactions are grouped by the KEGG pathway of their KEGG reaction, so a group may be only a fragment of its pathway. Arrows are two-way because the pipeline did not curate directions.

reaction | equation | compartment | EC | gene rule | PMID
MNXR358_i: Acetyl-CoA:carbon-dioxide ligase (ADP-forming) | H(+) + malonyl-CoA(5-) + ADP + phosphate <=> acetyl-CoA(4-) + ATP + bicarbonate | intracellular | 6.4.1.2 | BGIGA_121 or BGIGA_122 or BGIGA_159 or BGIGA_472 | -